One subsystem of Path2Models BMID000000140929, a genome-scale metabolic model of Desulfotomaculum reducens (strain MI-1): 19 reactions and 41 genes.
The model assigns no subsystems; reactions are grouped by the KEGG pathway of their KEGG reaction, so a group may be only a fragment of its pathway. Arrows are two-way because the pipeline did not curate directions.

1. Acetyl-CoA:acetyl-CoA C-acetyltransferase, EC 2.3.1.16, 2.3.1.9
   CoA + acetoacetyl-CoA(4-) <-> 2 acetyl-CoA(4-)  (intracellular)
   Genes: Dred_0400 or Dred_1491 or Dred_1784 or Dred_1892

2. acetyl-CoA:oxaloacetate C-acetyltransferase (thioester-hydrolysing), EC 2.3.3.1, 2.3.3.3, 4.1.3.7
   H2O + acetyl-CoA(4-) + oxaloacetate <-> H(+) + CoA + citrate  (intracellular)

3. citrate hydro-lyase (cis-aconitate-forming), EC 4.2.1.3, 4.2.1.4
   H2O + cis-aconitate(3-) <-> citrate  (intracellular)
   Genes: MetaCyc_GHP6_2405_MONOMER

4. L-Glutamate:ammonia ligase (ADP-forming), EC 6.3.1.2
   H(+) + L-glutamine zwitterion + ADP + phosphate <-> NH4(+) + ATP + L-glutamate  (intracellular)
   Genes: Dred_2806 or Dred_2807 or Dred_2810 or MetaCyc_GHP6_2886_MONOMER or MetaCyc_GHP6_2887_MONOMER or MetaCyc_GHP6_2890_MONOMER

5. L-glutamate:ferredoxin oxidoreductase (transaminating), EC 1.4.7.1
   2 H(+) + 2 reduced ferredoxin + 2-oxoglutarate + L-glutamine zwitterion <-> 2 oxidized ferredoxin + 2 L-glutamate  (intracellular)
   Genes: Dred_2805 or MetaCyc_GHP6_2884_MONOMER or MetaCyc_GHP6_2885_MONOMER

6. glycine synthase, EC 1.4.4.2, 1.8.1.4, 2.1.2.10
   glycine + (6S)-5,6,7,8-tetrahydrofolate + NAD(+) <-> NADH(2-) + CO(2) + NH4(+) + (6R)-5,10-methylenetetrahydrofolate  (intracellular)
   Genes: Dred_0363 or Dred_0605 or Dred_0721 or Dred_2836 or Dred_0720 or MetaCyc_GHP6_2912_MONOMER

7. Formate:NAD+ oxidoreductase, EC 1.2.1.2
   formate + NAD(+) <-> NADH(2-) + CO(2)  (intracellular)
   Genes: Dred_0462 or Dred_1113 or Dred_1114 or Dred_1115 or Dred_1330 or Dred_1855 or MetaCyc_GHP6_1156_MONOMER or MetaCyc_GHP6_1157_MONOMER or MetaCyc_GHP6_1383_MONOMER

8. (S)-malate:NAD+ oxidoreductase, EC 1.1.1.299, 1.1.1.37, 1.1.1.38
   H(+) + NADH(2-) + oxaloacetate <-> NAD(+) + (S)-malate  (intracellular)
   Genes: Dred_1867 or MetaCyc_GHP6_1923_MONOMER

9. Glycolate:NAD+ oxidoreductase, EC 1.1.1.26, 1.1.1.29, 1.1.1.79
   H(+) + NADH(2-) + glyoxylate <-> glycolate + NAD(+)  (intracellular)
   Genes: Dred_0369 or Dred_1372

10. Glycolate:oxygen 2-oxidoreductase, EC 1.1.3.-, 1.1.3.15
   hydrogen peroxide + glyoxylate <-> glycolate + dioxygen  (intracellular)
   Genes: Dred_0369 or Dred_1372

11. glycolate:NADP+ oxidoreductase, EC 1.1.1.26, 1.1.1.79
   H(+) + NADPH + glyoxylate <-> glycolate + NADP(+)  (intracellular)
   Genes: Dred_0369 or Dred_1372

12. glycolate:acceptor 2-oxidoreductase, EC 1.1.99.14
   AH2 + glyoxylate <-> glycolate + an oxidized electron acceptor  (intracellular)
   Genes: Dred_0369 or Dred_1372

13. 2-Phosphoglycolate phosphohydrolase, EC 3.1.3.18
   H2O + 2-phosphonatoglycolate(3-) <-> glycolate + phosphate  (intracellular)
   Genes: MetaCyc_GHP6_2516_MONOMER

14. hydrogen-peroxide:hydrogen-peroxide oxidoreductase, EC 1.11.1.21, 1.11.1.6
   2 H2O + dioxygen <-> 2 hydrogen peroxide  (intracellular)
   Genes: MetaCyc_GHP6_2361_MONOMER

15. 5,10-Methylenetetrahydrofolate:glycine hydroxymethyltransferase, EC 2.1.2.1
   (6R)-5,10-methylenetetrahydrofolate + H2O + glycine <-> L-serine + (6S)-5,6,7,8-tetrahydrofolate  (intracellular)
   Genes: Dred_3162 or Dred_0720 or MetaCyc_GHP6_3251_MONOMER

16. L-Serine:glyoxylate aminotransferase, EC 2.6.1.45
   L-serine + glyoxylate <-> glycine + 3-hydroxypyruvate  (intracellular)
   Genes: Dred_3162

17. 10-Formyltetrahydrofolate amidohydrolase, EC 3.5.1.10
   H2O + 10-formyltetrahydrofolate(2-) <-> H(+) + formate + (6S)-5,6,7,8-tetrahydrofolate  (intracellular)

18. (R)-Methylmalonyl-CoA CoA-carbonylmutase, EC 5.4.99.2
   succinyl-CoA(5-) <-> (R)-methylmalonyl-CoA(5-)  (intracellular)
   Genes: Dred_1768 or Dred_1769

19. (3R)-3-Hydroxybutanoyl-CoA hydro-lyase, EC 1.1.1.36, 4.2.1.55
   H2O + crotonoyl-CoA(4-) <-> (R)-3-hydroxybutanoyl-CoA(4-)  (intracellular)
   Genes: Dred_0401 or Dred_1781

Genes: Dred_1867, MetaCyc_GHP6_1923_MONOMER, Dred_0400, Dred_1491, Dred_1784, Dred_1892, Dred_2806, Dred_2807, Dred_2810, MetaCyc_GHP6_2886_MONOMER, MetaCyc_GHP6_2887_MONOMER, MetaCyc_GHP6_2890_MONOMER, Dred_3162, Dred_0720, MetaCyc_GHP6_3251_MONOMER, Dred_1768, Dred_1769, Dred_0369, Dred_1372, Dred_0462, Dred_1113, Dred_1114, Dred_1115, Dred_1330, Dred_1855, MetaCyc_GHP6_1156_MONOMER, MetaCyc_GHP6_1157_MONOMER, MetaCyc_GHP6_1383_MONOMER, Dred_0401, Dred_1781, Dred_0363, Dred_0605, Dred_0721, Dred_2836, MetaCyc_GHP6_2912_MONOMER, Dred_2805, MetaCyc_GHP6_2884_MONOMER, MetaCyc_GHP6_2885_MONOMER, MetaCyc_GHP6_2361_MONOMER, MetaCyc_GHP6_2516_MONOMER, MetaCyc_GHP6_2405_MONOMER

Subsystem: Glyoxylate and dicarboxylate metabolism